De Novo Triacylglycerol Biosynthesis TG(20:0/20:5(5Z,8Z,11Z,14Z,17Z)/18:1(11Z)) (SMP0019414, PW020289)

Organism: Homo sapiens
Category: Metabolic

Steps
1. NADH + Dihydroxyacetone phosphate + Hydrogen Ion => NAD + Glycerol 3-phosphate; catalysed by Glycerol-3-phosphate dehydrogenase [NAD(+)], cytoplasmic (GPD1)
2. Eicosanoyl-CoA + Glycerol 3-phosphate => Coenzyme A + LPA(20:0/0:0); catalysed by Glycerol-3-phosphate acyltransferase 1, mitochondrial (GPAM)
3. LPA(20:0/0:0) + Eicosapentaenoyl-CoA => Coenzyme A + PA(20:0/20:5(5Z,8Z,11Z,14Z,17Z)); catalysed by 1-acyl-sn-glycerol-3-phosphate acyltransferase alpha (AGPAT1)
4. Water + PA(20:0/20:5(5Z,8Z,11Z,14Z,17Z)) => Phosphate + DG(20:0/20:5(5Z,8Z,11Z,14Z,17Z)/0:0); catalysed by Phosphatidate phosphatase LPIN1 (LPIN1)
5. DG(20:0/20:5(5Z,8Z,11Z,14Z,17Z)/0:0) + cis-Vaccenoyl-CoA => TG(20:0/20:5(5Z,8Z,11Z,14Z,17Z)/18:1(11Z)) + Coenzyme A; catalysed by Diacylglycerol O-acyltransferase 1 (DGAT1)

Linked pathways
Glycolysis via Dihydroxyacetone phosphate

Proteins
Glycerol-3-phosphate acyltransferase 1, mitochondrial (GPAM, Q9HCL2); Glycerol-3-phosphate dehydrogenase [NAD(+)], cytoplasmic (GPD1, P21695); 1-acyl-sn-glycerol-3-phosphate acyltransferase alpha (AGPAT1, Q99943); Diacylglycerol O-acyltransferase 1 (DGAT1, O75907); Phosphatidate phosphatase LPIN1 (LPIN1, Q14693)

Metabolites
Coenzyme A; DG(20:0/20:5(5Z,8Z,11Z,14Z,17Z)/0:0); Dihydroxyacetone phosphate; Eicosanoyl-CoA; Eicosapentaenoyl-CoA; Glycerol 3-phosphate; Hydrogen Ion; LPA(20:0/0:0); NAD; NADH; PA(20:0/20:5(5Z,8Z,11Z,14Z,17Z)); Phosphate; TG(20:0/20:5(5Z,8Z,11Z,14Z,17Z)/18:1(11Z)); Water; cis-Vaccenoyl-CoA

Summary
A triglyceride (TG, triacylglycerol, TAG, or triacylglyceride) is an ester derived from glycerol and three fatty acids. Triglycerides are the main constituents of body fat in humans and other animals, as well as vegetable fat. They are also present in the blood to enable the bidirectional transference of adipose fat and blood glucose from the liver, and are a major component of human skin oils. (Wikipedia) De novo biosynthesis of triglycerides is also known as the phosphatidic acid pathway, and it is mainly associated with the liver and adipose tissue. All membrane-localized enzymes are coloured dark green in the image. First, dihydroxyacetone phosphate (or glycerone phosphate) from glycolysis is used by the cytosolic enzyme glycerol-3-phosphate dehydrogenase [NAD(+)] to synthesize sn-glycerol 3-phosphate. Second, the mitochondrial outer membrane enzyme glycerol-3-phosphate acyltransferase esterifies an acyl-group to the sn-1 position of sn-glycerol 3-phosphate to form 1-acyl-sn-glycerol 3-phosphate (lysophosphatidic acid or LPA). The next three steps are localized to the endoplasmic reticulum membrane. The enzyme 1-acyl-sn-glycerol-3-phosphate acyltransferase converts LPA into phosphatidic acid (1,2-diacyl-sn-glycerol 3-phosphate) by esterifying an acyl-group to the sn-2 position of the glycerol backbone. Next, magnesium-dependent phosphatidate phosphatase catalyzes the conversion of phosphatidic acid into diacylglycerol. Last, the enzyme diacylglycerol O-acyltransferase synthesizes triacylglycerol from diacylglycerol and a fatty acyl-CoA.

References
PMID 18238778, PMID 21873652, PMID 16214399, PMID 8944226, PMID 24549054, PMID 7772607, PMID 14702039, PMID 17974005